draft (petemeng/metagenomics-best-practices): Reactions with no subsystem
Organism: an organism or community that the file does not name
73 reactions and 2 genes.

1. Flavodoxin reductase (NADPH) (FLDR), EC 1.19.1.1
   Flavodoxin (oxidized) - obsolete + H+ + NADPH -> Flavodoxin (reduced) - obsolete + NADP+  (cytosol)
   Genes: SGB_018__k141_53388_6

2. Glutamate dehydrogenase (NADP) (GLUDy_1)
   L-Glutamate + H2O + NADP+ <-> 2-Oxoglutarate + 2 H+ + NADPH + Ammonia  (cytosol)
   Genes: SGB_018__k141_249_11

3. Carboxylic acid dissociation (H2CO3D2)
   H+ + Bicarbonate <-> Carbonic acid  (cytosol)
   Genes: none (spontaneous)

4. 6 Phospho D gluconate exchange (EX_6pgc_e)
   6-Phospho-D-gluconate <->  (extracellular space)

5. L-alanine-L-glutamate exchange (EX_LalaLglu_e)
   L-alanine-L-glutamate <->  (extracellular space)

6. Acetate exchange (EX_ac_e)
   Acetate <->  (extracellular space)

7. Acetaldehyde exchange (EX_acald_e)
   Acetaldehyde <->  (extracellular space)

8. N-Acetyl-D-mannosamine exchange (EX_acmana_e)
   N-Acetyl-D-mannosamine <->  (extracellular space)

9. Adenosine exchange (EX_adn_e)
   Adenosine <->  (extracellular space)

10. L alaninylhistidine exchange (EX_alahis_e)
   L alaninylhistidine <->  (extracellular space)

11. L alaninylleucine exchange (EX_alaleu_e)
   L alaninylleucine <->  (extracellular space)

12. L alaninylthreonine exchange (EX_alathr_e)
   L alaninylthreonine <->  (extracellular space)

13. L alaninyltryptophan exchange (EX_alatrp_e)
   L alaninyltryptophan <->  (extracellular space)

14. L-Arginine exchange (EX_arg__L_e)
   L-Arginine <->  (extracellular space)

15. L-Asparagine exchange (EX_asn__L_e)
   L-Asparagine <->  (extracellular space)

16. Benzoate exchange (EX_bz_e)
   Benzoate <->  (extracellular space)

17. Calcium exchange (EX_ca2_e), EC 3.6.3.8
   Calcium <->  (extracellular space)

18. Cys-Gly exchange (EX_cgly_e)
   Cys Gly <->  (extracellular space)

19. EX ch4s LPAREN e RPAREN (EX_ch4s_e)
   Methanethiol <->  (extracellular space)

20. Chloride exchange (EX_cl_e)
   Chloride <->  (extracellular space)

21. CMP exchange (EX_cmp_e)
   CMP <->  (extracellular space)

22. CO2 exchange (EX_co2_e)
   CO2 <->  (extracellular space)

23. EX co LPAREN e RPAREN (EX_co_e)
   Carbon monoxide <->  (extracellular space)

24. EX coa LPAREN e RPAREN (EX_coa_e)
   CoA <->  (extracellular space)

25. Co2+ exchange (EX_cobalt2_e)
   Co2+ <->  (extracellular space)

26. Cu2+ exchange (EX_cu2_e)
   Copper <->  (extracellular space)

27. Deoxyadenosine exchange (EX_dad_2_e)
   Deoxyadenosine <->  (extracellular space)

28. Exchange of glycerone phosphate(2-) (EX_dhap_e)
   Dihydroxyacetone phosphate <->  (extracellular space)

29. DTMP exchange (EX_dtmp_e)
   DTMP <->  (extracellular space)

30. Ethanolamine exchange (EX_etha_e)
   Ethanolamine <->  (extracellular space)

31. Exchange of Flavin adenine dinucleotide oxidized (EX_fad_e)
   FAD <->  (extracellular space)

32. Fe2+ exchange (EX_fe2_e)
   Fe2+ <->  (extracellular space)

33. Fe3+ exchange (EX_fe3_e)
   Iron (Fe3+) <->  (extracellular space)

34. Ferrypyoverdine  P putida KT2440 specific  exchange (EX_fe3pyovd_kt_e)
   Ferrypyoverdine P putida KT2440 specific <->  (extracellular space)

35. EX fol LPAREN e RPAREN (EX_fol_e)
   Folate <->  (extracellular space)

36. L glycinylglutamine exchange (EX_glygln_e)
   L glycinylglutamine <->  (extracellular space)

37. L glycinylglutamate exchange (EX_glyglu_e)
   L glycinylglutamate <->  (extracellular space)

38. L Glycinylmethionine exchange (EX_glymet_e)
   L Glycinylmethionine <->  (extracellular space)

39. Exchange reaction for glycylphenylalaine (EX_glyphe_e)
   Glycylphenylalanine <->  (extracellular space)

40. L glycinylserine exchange (EX_glyser_e)
   L glycinylserine <->  (extracellular space)

41. GMP exchange (EX_gmp_e)
   GMP <->  (extracellular space)

42. Hydrogen peroxide exchange (EX_h2o2_e)
   Hydrogen peroxide <->  (extracellular space)

43. H2O exchange (EX_h2o_e)
   H2O <->  (extracellular space)

44. Hydrogen sulfide exchange (EX_h2s_e)
   Hydrogen sulfide <->  (extracellular space)

45. H+ exchange (EX_h_e)
   H+ <->  (extracellular space)

46. L histidinylglycine exchange (EX_hisgly_e)
   L histidinylglycine <->  (extracellular space)

47. L histidinylhistidine exchange (EX_hishis_e)
   L histidinylhistidine <->  (extracellular space)

48. L-Isoleucine exchange (EX_ile__L_e)
   L-Isoleucine <->  (extracellular space)

49. Myo-Inositol exchange (EX_inost_e)
   Myo-Inositol <->  (extracellular space)

50. K+ exchange (EX_k_e)
   Potassium <->  (extracellular space)

51. Exchange reaction for leucylleucine (EX_leuleu_e)
   Leucylleucine <->  (extracellular space)

52. L-Lysine exchange (EX_lys__L_e)
   L-Lysine <->  (extracellular space)

53. D-Mannose 6-phosphate exchange (EX_man6p_e)
   D-Mannose 6-phosphate <->  (extracellular space)

54. Methanol exchange (EX_meoh_e)
   Methanol <->  (extracellular space)

55. EX_mevR_e
   (R)-mevalonate <->  (extracellular space)

56. Mg exchange (EX_mg2_e)
   Magnesium <->  (extracellular space)

57. Mn2+ exchange (EX_mn2_e)
   Manganese <->  (extracellular space)

58. Ammonia exchange (EX_nh4_e)
   Ammonium <->  (extracellular space)

59. NMN exchange (EX_nmn_e)
   NMN <->  (extracellular space)

60. Nitrite exchange (EX_no2_e)
   Nitrite <->  (extracellular space)

61. O2 exchange (EX_o2_e)
   O2 <->  (extracellular space)

62. Phosphoenolpyruvate exchange (EX_pep_e)
   Phosphoenolpyruvate <->  (extracellular space)

63. Phosphate exchange (EX_pi_e)
   Phosphate <->  (extracellular space)

64. L-Prolinylglycine exchange (EX_progly_e)
   L-Prolinylglycine <->  (extracellular space)

65. Pyoverdine  P putida specific  exchange (EX_pyovd_kt_e)
   Pyoverdine P putida specific <->  (extracellular space)

66. Riboflavin exchange (EX_ribflv_e)
   Riboflavin <->  (extracellular space)

67. Succinate exchange (EX_succ_e)
   Succinate <->  (extracellular space)

68. Thiamin exchange (EX_thm_e)
   Thiamin <->  (extracellular space)

69. L-Threonine exchange (EX_thr__L_e)
   L-Threonine <->  (extracellular space)

70. L-Tyrosine exchange (EX_tyr__L_e)
   L-Tyrosine <->  (extracellular space)

71. L-Valine exchange (EX_val__L_e)
   L-Valine <->  (extracellular space)

72. Zinc exchange (EX_zn2_e)
   Zinc <->  (extracellular space)

73. Biomass reaction (Growth)
   0.000223 10-Formyltetrahydrofolate + 0.025 2-O-(3'-hydroxy)phytanyl-3-O-phytanyl-sn-glycero-l-phosphoethanolamine + 0.025 2-O-(3'-hydroxy)phytanyl-3-O-phytanyl-sn-glycerol-1-phospho-3'-sn-glycerol + 0.025 2-O-(3'-hydroxyl)phytanyl-3-O-phytanyl-sn-glycero-1-phospho-myo-inositol + 0.025 2-O-(3'-hydroxy)phytanyl-3-O-phytanyl-sn-glycero-l-phosphoserine + 0.513689 L-Alanine + 0.000223 S-Adenosyl-L-methionine + 0.295792 L-Arginine + 0.241055 L-Asparagine + 0.241055 L-Aspartate + 54.1248 ATP + 0.005205 Calcium + 0.005205 Chloride + 0.000576 CoA + 0.0001 Co2+ + 0.133508 CTP + 0.000709 Copper + 0.09158 L-Cysteine + 0.026166 DATP + 0.027017 DCTP + 0.027017 DGTP + 0.025 2,3-O-phytanyl-sn-glycero-1-phosphoethanolamine + 0.025 2,3-di-O-phytanyl-sn-glycerol-1-phospho-3'-sn-glycerol + 0.025 2,3-O-phytanyl-sn-glycero-1-phospho-myo-inositol + 0.025 2,3-O-phytanyl-sn-glycero-1-phosphoserine + 0.026166 DTTP + 0.000223 FAD + 0.006715 Fe2+ + 0.007808 Iron (Fe3+) + 0.025 Glucosaminyl archaetidyl-myo-inositol + 0.26316 L-Glutamine + 0.26316 L-Glutamate + 0.612638 Glycine + 0.215096 GTP + 48.6015 H2O + 0.094738 L-Histidine + 0.290529 L-Isoleucine + 0.195193 Potassium + 0.450531 L-Leucine + 0.343161 L-Lysine + 0.153686 L-Methionine + 0.008675 Magnesium + 0.000223 5,10-Methylenetetrahydrofolate + 0.000691 Manganese + 0.0001 Menaquinol 8 + 0.001831 NAD+ + 0.000447 NADP+ + 0.185265 L-Phenylalanine + 0.221055 L-Proline + 0.000223 Pyridoxal 5'-phosphate + 0.000223 Riboflavin + 0.215792 L-Serine + 0.004338 Sulfate + 0.000223 5,6,7,8-Tetrahydrofolate + 0.000223 Thiamine diphosphate + 0.253687 L-Threonine + 0.056843 L-Tryptophan + 0.137896 L-Tyrosine + 0.144104 UTP + 0.423162 L-Valine + 0.000341 Zinc -> 53.95 ADP + 53.95 H+ + 53.9457 Phosphate + 0.773903 Diphosphate  (cytosol)

Genes: SGB_018__k141_53388_6, SGB_018__k141_249_11